M_tuberculosis_iNJ661m (ankueken/network_reduction_by_balanced_complexes): Nucleotide Salvage Pathway
Organism: Mycobacterium tuberculosis H37Rv
102 reactions and 31 genes.
The model file names no subsystems; reactions are grouped by the subsystem or pathway that their identifiers have in BiGG, VMH, KEGG or MetaCyc, so a group may be only a fragment of its pathway.

1. adenylate kinase (ADK1_f), EC 2.7.4.3
   AMP + ATP => 2 ADP  (cytoplasm)
   Genes: adk

2. adentylate kinase GTP (ADK3_f), EC 2.7.4.10, 2.7.4.4
   AMP + GTP => ADP + GDP  (cytoplasm)
   Genes: adk

3. adenylate cyclase (ADNCYC), EC 4.6.1.1
   ATP => cAMP + Diphosphate  (cytoplasm)
   Genes: ((Rv1318c and Rv1319c and Rv1320c) or cya or Rv1647 or Rv1264) or Rv2435c

4. 3 5 cyclic nucleotide phosphodiesterase (PDE1), EC 3.1.4.17, 3.1.4.53
   cAMP + H2O => AMP + H  (cytoplasm)
   Genes: Rv0805

5. cytidylate kinase CMP (CYTK1_f), EC 2.7.4.14, 2.7.4.25
   ATP + CMP => ADP + CDP  (cytoplasm)
   Genes: cmk

6. nucleoside diphosphate kinase ATPCDP (NDPK3_f), EC 2.7.4.6
   ATP + CDP => ADP + CTP  (cytoplasm)
   Genes: ndkA

7. Nucleoside triphosphate pyrophosphorylase ctp (NTPP4), EC 3.6.1.65, 3.6.1.8, 3.6.1.9
   CTP + H2O => CMP + H + Diphosphate  (cytoplasm)

8. nucleoside diphosphate kinase ATPCDP (NDPK3_b), EC 2.7.4.6
   ADP + CTP => ATP + CDP  (cytoplasm)
   Genes: ndkA

9. ribonucleoside diphosphate reductase CDP (RNDR3), EC 1.17.4.1
   CDP + Reduced-thioredoxin => dCDP + H2O + Oxidized-thioredoxin  (cytoplasm)
   Genes: (nrdF2 and nrdE) or (nrdF2 and nrdE)

10. nucleoside diphosphate kinase ATPdCDP (NDPK7_f), EC 2.7.4.6
   ATP + dCDP => ADP + dCTP  (cytoplasm)
   Genes: ndkA

11. dCTP deaminase (DCTPD), EC 3.5.4.13
   dCTP + H2O + H => dUTP + Ammonium  (cytoplasm)
   Genes: dcd

12. dUTP diphosphatase (DUTPDP), EC 3.6.1.-, 3.6.1.23, 3.6.1.9
   dUTP + H2O => dUMP + H + Diphosphate  (cytoplasm)
   Genes: dut

13. 5 nucleotidase dUMP (NTD1), EC 3.1.3.5, 3.1.3.89
   dUMP + H2O => Deoxyuridine + Phosphate  (cytoplasm)

14. deoxyuridine kinase ATPDeoxyuridine (DURIK1), EC 2.7.1.145, 2.7.1.21
   ATP + Deoxyuridine => ADP + dUMP + H  (cytoplasm)

15. thymidylate synthase (TMDS), EC 2.1.1.45
   dUMP + 5-10-Methylenetetrahydrofolate => 7-8-Dihydrofolate + dTMP  (cytoplasm)
   Genes: thyX or thyA

16. dTMP kinase (DTMPK_f), EC 2.7.4.12, 2.7.4.13, 2.7.4.9
   ATP + dTMP => ADP + dTDP  (cytoplasm)
   Genes: tmk

17. nucleoside diphosphate kinase ATPdTDP (NDPK4_f), EC 2.7.4.6
   ATP + dTDP => ADP + dTTP  (cytoplasm)
   Genes: ndkA

18. Nucleoside triphosphate pyrophosphorylase dttp (NTPP7), EC 3.6.1.19, 3.6.1.9
   dTTP + H2O => dTMP + H + Diphosphate  (cytoplasm)

19. 5 nucleotidase dTMP (NTD5), EC 3.1.3.35, 3.1.3.5, 3.1.3.89
   dTMP + H2O => Phosphate + Thymidine  (cytoplasm)

20. thymidine kinase ATPthymidine (TMDK1), EC 2.7.1.145, 2.7.1.21
   ATP + Thymidine => ADP + dTMP + H  (cytoplasm)

21. thymidine phosphorylase (TMDPP_f), EC 2.4.2.2, 2.4.2.4
   Phosphate + Thymidine => 2-Deoxy-D-ribose-1-phosphate + Thymine  (cytoplasm)
   Genes: deoA

22. deoxyuridine phosphorylase (DURIPP_b), EC 2.4.2.1, 2.4.2.2, 2.4.2.3
   2-Deoxy-D-ribose-1-phosphate + Uracil => Deoxyuridine + Phosphate  (cytoplasm)

23. deoxyuridine phosphorylase (DURIPP_f), EC 2.4.2.1, 2.4.2.2, 2.4.2.3
   Deoxyuridine + Phosphate => 2-Deoxy-D-ribose-1-phosphate + Uracil  (cytoplasm)

24. purine nucleoside phosphorylase Deoxyadenosine (PUNP2_b), EC 2.4.2.1
   2-Deoxy-D-ribose-1-phosphate + Adenine => Deoxyadenosine + Phosphate  (cytoplasm)
   Genes: deoD

25. Deoxyadenosine deaminase (DADA), EC 3.5.4.4
   Deoxyadenosine + H2O + H => Deoxyinosine + Ammonium  (cytoplasm)

26. purine nucleoside phosphorylase Deoxyinosine (PUNP6_f), EC 2.4.2.1, 2.4.2.4
   Deoxyinosine + Phosphate => 2-Deoxy-D-ribose-1-phosphate + Hypoxanthine  (cytoplasm)
   Genes: deoD

27. purine nucleoside phosphorylase Deoxyguanosine (PUNP4_b), EC 2.4.2.1, 2.4.2.4
   2-Deoxy-D-ribose-1-phosphate + Guanine => Deoxyguanosine + Phosphate  (cytoplasm)
   Genes: deoD

28. purine nucleoside phosphorylase Deoxyguanosine (PUNP4_f), EC 2.4.2.1, 2.4.2.4
   Deoxyguanosine + Phosphate => 2-Deoxy-D-ribose-1-phosphate + Guanine  (cytoplasm)
   Genes: deoD

29. purine nucleoside phosphorylase Deoxyinosine (PUNP6_b), EC 2.4.2.1, 2.4.2.4
   2-Deoxy-D-ribose-1-phosphate + Hypoxanthine => Deoxyinosine + Phosphate  (cytoplasm)
   Genes: deoD

30. thymidine phosphorylase (TMDPP_b), EC 2.4.2.2, 2.4.2.4
   2-Deoxy-D-ribose-1-phosphate + Thymine => Phosphate + Thymidine  (cytoplasm)
   Genes: deoA

31. guanine deaminase (GUAD), EC 3.5.4.3
   Guanine + H2O + H => Ammonium + Xanthine  (cytoplasm)

32. xanthine phosphoribosyltransferase (XPPT), EC 2.4.2.22, 2.4.2.8
   5-Phospho-alpha-D-ribose-1-diphosphate + Xanthine => Diphosphate + Xanthosine-5-phosphate  (cytoplasm)

33. 5 nucleotidase XMP (NTD10), EC 3.1.3.5
   H2O + Xanthosine-5-phosphate => Phosphate + Xanthosine  (cytoplasm)

34. purine nucleoside phosphorylase Xanthosine (PUNP7_f), EC 2.4.2.-, 2.4.2.1
   Phosphate + Xanthosine => alpha-D-Ribose-1-phosphate + Xanthine  (cytoplasm)
   Genes: deoD

35. purine nucleoside phosphorylase Adenosine (PUNP1_b), EC 2.4.2.1
   Adenine + alpha-D-Ribose-1-phosphate => Adenosine + Phosphate  (cytoplasm)
   Genes: deoD

36. Adenosine deaminase (ADA), EC 3.5.4.4
   Adenosine + H2O + H => Inosine + Ammonium  (cytoplasm)
   Genes: add

37. Inosine hydrolase (INSH), EC 3.2.2.1, 3.2.2.2, 3.2.2.8
   H2O + Inosine => Hypoxanthine + D-Ribose  (cytoplasm)
   Genes: iunH

38. hypoxanthine phosphoribosyltransferase Hypoxanthine (HXPRT), EC 2.4.2.8
   Hypoxanthine + 5-Phospho-alpha-D-ribose-1-diphosphate => IMP + Diphosphate  (cytoplasm)
   Genes: hpt

39. 5 nucleotidase IMP (NTD11), EC 3.1.3.5, 3.1.3.99
   H2O + IMP => Inosine + Phosphate  (cytoplasm)

40. insosine kinase (INSK), EC 2.7.1.73
   ATP + Inosine => ADP + H + IMP  (cytoplasm)

41. purine nucleoside phosphorylase Inosine (PUNP5_f), EC 2.4.2.1, 2.4.2.15
   Inosine + Phosphate => Hypoxanthine + alpha-D-Ribose-1-phosphate  (cytoplasm)
   Genes: deoD

42. purine nucleoside phosphorylase Inosine (PUNP5_b), EC 2.4.2.1, 2.4.2.15
   Hypoxanthine + alpha-D-Ribose-1-phosphate => Inosine + Phosphate  (cytoplasm)
   Genes: deoD

43. purine nucleoside phosphorylase Guanosine (PUNP3_b), EC 2.4.2.1, 2.4.2.15
   Guanine + alpha-D-Ribose-1-phosphate => Guanosine + Phosphate  (cytoplasm)
   Genes: deoD

44. guanosine kinase (GSNK), EC 2.7.1.73
   ATP + Guanosine => ADP + GMP + H  (cytoplasm)

45. guanylate kinase GMPATP (GK1_f), EC 2.7.4.8
   ATP + GMP => ADP + GDP  (cytoplasm)
   Genes: gmk

46. 5 nucleotidase GMP (NTD9), EC 3.1.3.5
   GMP + H2O => Guanosine + Phosphate  (cytoplasm)

47. purine nucleoside phosphorylase Guanosine (PUNP3_f), EC 2.4.2.1, 2.4.2.15
   Guanosine + Phosphate => Guanine + alpha-D-Ribose-1-phosphate  (cytoplasm)
   Genes: deoD

48. guanine phosphoribosyltransferase (GUAPRT), EC 2.4.2.22, 2.4.2.7, 2.4.2.8
   Guanine + 5-Phospho-alpha-D-ribose-1-diphosphate => GMP + Diphosphate  (cytoplasm)

49. purine nucleoside phosphorylase Xanthosine (PUNP7_b), EC 2.4.2.-, 2.4.2.1
   alpha-D-Ribose-1-phosphate + Xanthine => Phosphate + Xanthosine  (cytoplasm)
   Genes: deoD

50. adenosine kinase (ADNK1), EC 2.7.1.20, 2.7.1.74
   Adenosine + ATP => ADP + AMP + H  (cytoplasm)
   Genes: adoK

51. purine nucleoside phosphorylase Adenosine (PUNP1_f), EC 2.4.2.1
   Adenosine + Phosphate => Adenine + alpha-D-Ribose-1-phosphate  (cytoplasm)
   Genes: deoD

52. adenine phosphoribosyltransferase (ADPT), EC 2.4.2.7, 2.4.2.8
   Adenine + 5-Phospho-alpha-D-ribose-1-diphosphate => AMP + Diphosphate  (cytoplasm)
   Genes: apt

53. purine nucleoside phosphorylase Deoxyadenosine (PUNP2_f), EC 2.4.2.1
   Deoxyadenosine + Phosphate => 2-Deoxy-D-ribose-1-phosphate + Adenine  (cytoplasm)
   Genes: deoD

54. nucleoside diphosphate kinase ATPdTDP (NDPK4_b), EC 2.7.4.6
   ADP + dTTP => ATP + dTDP  (cytoplasm)
   Genes: ndkA

55. dTMP kinase (DTMPK_b), EC 2.7.4.12, 2.7.4.13, 2.7.4.9
   ADP + dTDP => ATP + dTMP  (cytoplasm)
   Genes: tmk

56. uridylate kinase dUMP (URIDK2r_f), EC 2.7.4.13, 2.7.4.4, 2.7.4.9
   ATP + dUMP => ADP + dUDP  (cytoplasm)

57. nucleoside diphosphate kinase ATPdUDP (NDPK6_f), EC 2.7.4.6
   ATP + dUDP => ADP + dUTP  (cytoplasm)
   Genes: ndkA

58. nucleoside diphosphate kinase ATPdUDP (NDPK6_b), EC 2.7.4.6
   ADP + dUTP => ATP + dUDP  (cytoplasm)
   Genes: ndkA

59. uridylate kinase dUMP (URIDK2r_b), EC 2.7.4.13, 2.7.4.4, 2.7.4.9
   ADP + dUDP => ATP + dUMP  (cytoplasm)

60. Nucleoside triphosphate pyrophosphorylase dctp (NTPP3), EC 3.6.1.12, 3.6.1.65, 3.6.1.9
   dCTP + H2O => dCMP + H + Diphosphate  (cytoplasm)

61. cytidylate kinase dCMP (CYTK2_f), EC 2.7.4.13, 2.7.4.14, 2.7.4.25
   ATP + dCMP => ADP + dCDP  (cytoplasm)
   Genes: cmk

62. cytidylate kinase dCMP (CYTK2_b), EC 2.7.4.13, 2.7.4.14, 2.7.4.25
   ADP + dCDP => ATP + dCMP  (cytoplasm)
   Genes: cmk

63. 5 nucleotidase dCMP (NTD3), EC 3.1.3.5, 3.1.3.89
   dCMP + H2O => Deoxycytidine + Phosphate  (cytoplasm)

64. deoxycytidine deaminase (DCYTD), EC 3.5.4.5
   Deoxycytidine + H2O + H => Deoxyuridine + Ammonium  (cytoplasm)

65. nucleoside diphosphate kinase ATPdCDP (NDPK7_b), EC 2.7.4.6
   ADP + dCTP => ATP + dCDP  (cytoplasm)
   Genes: ndkA

66. cytidylate kinase CMP (CYTK1_b), EC 2.7.4.14, 2.7.4.25
   ADP + CDP => ATP + CMP  (cytoplasm)
   Genes: cmk

67. GTP diphosphohydrolase (GTPH1), EC 3.6.1.5
   GTP + 2 H2O => GMP + 2 H + 2 Phosphate  (cytoplasm)
   Genes: relA

68. guanylate cyclase (GUACYC), EC 4.6.1.1, 4.6.1.2
   GTP => 3-5-Cyclic-GMP + Diphosphate  (cytoplasm)
   Genes: Rv2435c

69. 3 5 cyclic nucleotide phosphodiesterase (PDE4), EC 3.1.4.17, 3.1.4.35
   3-5-Cyclic-GMP + H2O => GMP + H  (cytoplasm)
   Genes: Rv0805

70. nucleoside diphosphate kinase ATPGDP (NDPK1_f), EC 2.7.4.6
   ATP + GDP => ADP + GTP  (cytoplasm)
   Genes: ndkA

71. nucleoside diphosphate kinase ATPUDP (NDPK2_f), EC 2.7.4.6
   ATP + UDP => ADP + UTP  (cytoplasm)
   Genes: ndkA

72. Nucleoside triphosphate pyrophosphorylase utp (NTPP8), EC 3.6.1.8, 3.6.1.9
   H2O + UTP => H + Diphosphate + UMP  (cytoplasm)

73. 5 nucleotidase UMP (NTD2), EC 3.1.3.5
   H2O + UMP => Phosphate + Uridine  (cytoplasm)

74. uridine kinase GTPUridine (URIK2), EC 2.7.1.48
   GTP + Uridine => GDP + H + UMP  (cytoplasm)

75. UMP kinase (UMPK_f), EC 2.7.4.14, 2.7.4.22, 2.7.4.4
   ATP + UMP => ADP + UDP  (cytoplasm)
   Genes: cmk

76. ribonucleoside triphosphate reductase UTP (RNTR4), EC 1.17.4.2
   Reduced-thioredoxin + UTP => dUTP + H2O + Oxidized-thioredoxin  (cytoplasm)

77. nucleoside diphosphate kinase ATPUDP (NDPK2_b), EC 2.7.4.6
   ADP + UTP => ATP + UDP  (cytoplasm)
   Genes: ndkA

78. 5 nucleotidase CMP (NTD4), EC 3.1.3.5, 3.1.3.91
   CMP + H2O => Cytidine + Phosphate  (cytoplasm)

79. cytidine deaminase (CYTD), EC 3.5.4.5
   Cytidine + H2O + H => Ammonium + Uridine  (cytoplasm)
   Genes: cdd

80. cytidine kinase GTP (CYTDK2), EC 2.7.1.213, 2.7.1.48
   Cytidine + GTP => CMP + GDP + H  (cytoplasm)

81. 5 nucleotidase AMP (NTD7), EC 3.1.3.5
   AMP + H2O => Adenosine + Phosphate  (cytoplasm)

82. Nucleoside triphosphate pyrophosphorylase gtp (NTPP2), EC 3.6.1.-, 3.6.1.8, 3.6.1.9
   GTP + H2O => GMP + H + Diphosphate  (cytoplasm)

83. Nucleoside triphosphate tripolyhydrolase (NTPTP2)
   GTP + H2O => Guanosine + Inorganic-triphosphate  (cytoplasm)
   Genes: dgt

84. ribonucleoside diphosphate reductase ADP (RNDR1), EC 1.17.4.1
   ADP + Reduced-thioredoxin => dADP + H2O + Oxidized-thioredoxin  (cytoplasm)
   Genes: nrdZ and nrdF1

85. nucleoside diphosphate kinase ATPdADP (NDPK8_f), EC 2.7.4.6
   ATP + dADP => ADP + dATP  (cytoplasm)
   Genes: ndkA

86. Nucleoside triphosphate pyrophosphorylase datp (NTPP5), EC 3.6.1.19, 3.6.1.9
   dATP + H2O => dAMP + H + Diphosphate  (cytoplasm)

87. deoxyadenylate kinase (DADK_f), EC 2.7.4.11, 2.7.4.13, 2.7.4.3
   ATP + dAMP => ADP + dADP  (cytoplasm)

88. deoxyadenylate kinase (DADK_b), EC 2.7.4.11, 2.7.4.13, 2.7.4.3
   ADP + dADP => ATP + dAMP  (cytoplasm)

89. nucleoside diphosphate kinase ATPdADP (NDPK8_b), EC 2.7.4.6
   ADP + dATP => ATP + dADP  (cytoplasm)
   Genes: ndkA

90. ribonucleoside diphosphate reductase GDP (RNDR2), EC 1.17.4.1
   GDP + Reduced-thioredoxin => dGDP + H2O + Oxidized-thioredoxin  (cytoplasm)
   Genes: (nrdF2 and nrdE) or (nrdF2 and nrdE)

91. nucleoside diphosphate kinase ATPdGDP (NDPK5_f), EC 2.7.4.6
   ATP + dGDP => ADP + dGTP  (cytoplasm)
   Genes: ndkA

92. nucleoside diphosphate kinase ATPdGDP (NDPK5_b), EC 2.7.4.6
   ADP + dGTP => ATP + dGDP  (cytoplasm)
   Genes: ndkA

93. deoxyguanylate kinase dGMPATP (DGK1_b), EC 2.7.4.12, 2.7.4.13, 2.7.4.8
   ADP + dGDP => ATP + dGMP  (cytoplasm)
   Genes: gmk

94. deoxyguanylate kinase dGMPATP (DGK1_f), EC 2.7.4.12, 2.7.4.13, 2.7.4.8
   ATP + dGMP => ADP + dGDP  (cytoplasm)
   Genes: gmk

95. ribonucleoside diphosphate reductase UDP (RNDR4), EC 1.17.4.1
   Reduced-thioredoxin + UDP => dUDP + H2O + Oxidized-thioredoxin  (cytoplasm)
   Genes: nrdZ and nrdF1

96. adenylate kinase (ADK1_b), EC 2.7.4.3
   2 ADP => AMP + ATP  (cytoplasm)
   Genes: adk

97. adentylate kinase GTP (ADK3_b), EC 2.7.4.10, 2.7.4.4
   ADP + GDP => AMP + GTP  (cytoplasm)
   Genes: adk

98. guanylate kinase GMPATP (GK1_b), EC 2.7.4.8
   ADP + GDP => ATP + GMP  (cytoplasm)
   Genes: gmk

99. nucleoside diphosphate kinase ATPGDP (NDPK1_b), EC 2.7.4.6
   ADP + GTP => ATP + GDP  (cytoplasm)
   Genes: ndkA

100. UMP kinase (UMPK_b), EC 2.7.4.14, 2.7.4.22, 2.7.4.4
   ADP + UDP => ATP + UMP  (cytoplasm)
   Genes: cmk

101. adentylate kinase ITP (ADK4_f)
   AMP + ITP => ADP + IDP  (cytoplasm)
   Genes: adk

102. adentylate kinase ITP (ADK4_b)
   ADP + IDP => AMP + ITP  (cytoplasm)
   Genes: adk